A KEGG organism pathway
Organism: Lactobacillus delbrueckii subsp. bulgaricus ATCC BAA-365 (Prokaryotes > Bacteria > Bacilli > Lactobacillus)
Projected from a reference pathway through KEGG orthologs, so not all of it need apply to this organism.

[Interactions and regulation (reference wiring, genes placed by orthology)]
  beta-Lactam antibiotics inhibits LBUL_0919 [mrcA], LBUL_1431 [pbp2A] and LBUL_0024 [abcA].
  beta-Lactam antibiotics indirectly activates LBUL_0180 [oppA] group (LBUL_0180 [oppA], LBUL_0233 [oppA], LBUL_0235 [oppA], LBUL_0325 [oppA], LBUL_0717 [oppA], LBUL_0236 [oppB], LBUL_0237 [oppC], LBUL_0238 [oppD], LBUL_0239 [oppF]).

[Genes]
  LBUL_0180: ABC-type oligopeptide transport system, periplasmic component [K15580]
  LBUL_0233: ABC-type oligopeptide transport system, periplasmic component [K15580]
  LBUL_0235: ABC-type oligopeptide transport system, periplasmic component [K15580]
  LBUL_0325: ABC-type oligopeptide transport system, periplasmic component [K15580]
  LBUL_0717: ABC-type oligopeptide transport system, periplasmic component [K15580]
  LBUL_0236: ABC-type dipeptide/oligopeptide/nickel transport system, permease component [K15581]
  LBUL_0237: ABC-type dipeptide/oligopeptide/nickel transport system, permease component [K15582]
  LBUL_0238: ABC-type dipeptide/oligopeptide/nickel transport system, ATPase component [K15583]
  LBUL_0239: ABC-type oligopeptide transport system, ATPase component [K10823]
  LBUL_0024: ABC-type multidrug transport system, ATPase and permease component [K18104; EC 7.6.2.2]
  LBUL_0919: Membrane carboxypeptidase [K05366; EC 2.4.99.28, 3.4.16.4]
  LBUL_1431: Membrane carboxypeptidase [K12555; EC 2.4.99.28, 3.4.16.4]

This pathway is beta-Lactam resistance - Lactobacillus delbrueckii subsp. bulgaricus ATCC BAA-365.
KEGG pathway lbu01501
Class: Human Diseases > Drug resistance: antimicrobial
